Volvox_carteri_SEED_model (dengxiao01/model_contorl): suberin monomers biosynthesis
Organism: Volvox carteri
6 reactions.
The model file names no subsystems; reactions are grouped by the subsystem or pathway that their identifiers have in BiGG, VMH, KEGG or MetaCyc, so a group may be only a fragment of its pathway.

1. Feruloyl-CoA:tyramine N-(hydroxycinnamoyl)transferase, EC 2.3.1.110
   Feruloyl-CoA + Tyramine → CoA + H+ + N-Feruloyltyramine  (cytosol_0)
   Genes: unknown gene

2. acyl-coa thiolase (c18:1(c9)), EC 3.1.2.-, 3.1.2.2
   H2O + cis-octadec-9-enoyl-coa → CoA + H+ + Oleate  (peroxisome_0)
   Genes: unknown gene

3. RXN-1103
   NADPH + O2 + H+ + 4-Coumarate → H2O + NADP + Caffeate  (cytosol_0)
   Genes: unknown gene

4. RXN-1103
   NADPH + O2 + H+ + 4-Coumarate → H2O + NADP + Caffeate  (endoplasmic_Reticulum_0)
   Genes: unknown gene

5. RXN-2121, EC 1.1.1.-
   NADP + (9Z)-18-hydroxyoctadec-9-enoate ⇌ NADPH + H+ + 18-Oxooleate  (cytosol_0)
   Genes: unknown gene

6. RXN-2122, EC 1.2.1.-
   H2O + NADP + 18-Oxooleate ⇌ NADPH + 2 H+ + 1,18-9Z-octadecenedioic acid  (cytosol_0)
   Genes: unknown gene